Diacylglycerol O-acyltransferase (Diacylglycerol O-acyltransferase 1, DGAT1, UniProt O75907) (part 2 of 91)

Organism: Homo sapiens

Reactions catalysed:
DG(20:4(5Z,8Z,11Z,14Z)/18:1(9Z)/0:0) + Docosahexaenoyl-CoA => TG(20:4(5Z,8Z,11Z,14Z)/18:1(9Z)/22:6(4Z,7Z,10Z,13Z,16Z,19Z))[iso6] + Coenzyme A
DG(20:4(5Z,8Z,11Z,14Z)/18:2(9Z,12Z)/0:0) + α-Linolenoyl-CoA => TG(20:4(5Z,8Z,11Z,14Z)/18:2(9Z,12Z)/18:3(9Z,12Z,15Z))[iso6] + Coenzyme A
DG(20:4(5Z,8Z,11Z,14Z)/18:2(9Z,12Z)/0:0) + Eicosapentaenoyl-CoA => TG(20:4(5Z,8Z,11Z,14Z)/18:2(9Z,12Z)/20:5(5Z,8Z,11Z,14Z,17Z))[iso6] + Coenzyme A
DG(20:4(5Z,8Z,11Z,14Z)/18:2(9Z,12Z)/0:0) + Clupanodonoyl-CoA => TG(20:4(5Z,8Z,11Z,14Z)/18:2(9Z,12Z)/22:5(7Z,10Z,13Z,16Z,19Z))[iso6] + Coenzyme A
DG(20:4(5Z,8Z,11Z,14Z)/18:2(9Z,12Z)/0:0) + Docosahexaenoyl-CoA => TG(20:4(5Z,8Z,11Z,14Z)/18:2(9Z,12Z)/22:6(4Z,7Z,10Z,13Z,16Z,19Z))[iso6] + Coenzyme A
DG(20:4(5Z,8Z,11Z,14Z)/20:4(5Z,8Z,11Z,14Z)/0:0) + α-Linolenoyl-CoA => TG(20:4(5Z,8Z,11Z,14Z)/20:4(5Z,8Z,11Z,14Z)/18:3(9Z,12Z,15Z))[iso3] + Coenzyme A
DG(20:4(5Z,8Z,11Z,14Z)/20:4(5Z,8Z,11Z,14Z)/0:0) + Docosahexaenoyl-CoA => TG(20:4(5Z,8Z,11Z,14Z)/20:4(5Z,8Z,11Z,14Z)/22:6(4Z,7Z,10Z,13Z,16Z,19Z))[iso3] + Coenzyme A
DG(20:5(5Z,8Z,11Z,14Z,17Z)/18:1(9Z)/0:0) + Eicosapentaenoyl-CoA => TG(20:5(5Z,8Z,11Z,14Z,17Z)/18:1(9Z)/20:5(5Z,8Z,11Z,14Z,17Z))[iso3] + Coenzyme A
DG(20:5(5Z,8Z,11Z,14Z,17Z)/18:1(9Z)/0:0) + Clupanodonoyl-CoA => TG(20:5(5Z,8Z,11Z,14Z,17Z)/18:1(9Z)/22:5(7Z,10Z,13Z,16Z,19Z))[iso6] + Coenzyme A
DG(20:5(5Z,8Z,11Z,14Z,17Z)/18:1(9Z)/0:0) + Docosahexaenoyl-CoA => TG(20:5(5Z,8Z,11Z,14Z,17Z)/18:1(9Z)/22:6(4Z,7Z,10Z,13Z,16Z,19Z))[iso6] + Coenzyme A
DG(20:5(5Z,8Z,11Z,14Z,17Z)/18:2(9Z,12Z)/0:0) + Eicosapentaenoyl-CoA => TG(20:5(5Z,8Z,11Z,14Z,17Z)/18:2(9Z,12Z)/20:5(5Z,8Z,11Z,14Z,17Z))[iso3] + Coenzyme A
DG(20:5(5Z,8Z,11Z,14Z,17Z)/18:2(9Z,12Z)/0:0) + Clupanodonoyl-CoA => TG(20:5(5Z,8Z,11Z,14Z,17Z)/18:2(9Z,12Z)/22:5(7Z,10Z,13Z,16Z,19Z))[iso6] + Coenzyme A
DG(20:5(5Z,8Z,11Z,14Z,17Z)/18:2(9Z,12Z)/0:0) + Docosahexaenoyl-CoA => TG(20:5(5Z,8Z,11Z,14Z,17Z)/18:2(9Z,12Z)/22:6(4Z,7Z,10Z,13Z,16Z,19Z))[iso6] + Coenzyme A
DG(20:5(5Z,8Z,11Z,14Z,17Z)/18:3(9Z,12Z,15Z)/0:0) + Eicosapentaenoyl-CoA => TG(20:5(5Z,8Z,11Z,14Z,17Z)/18:3(9Z,12Z,15Z)/20:5(5Z,8Z,11Z,14Z,17Z))[iso3] + Coenzyme A
DG(20:5(5Z,8Z,11Z,14Z,17Z)/18:3(9Z,12Z,15Z)/0:0) + Clupanodonoyl-CoA => TG(20:5(5Z,8Z,11Z,14Z,17Z)/18:3(9Z,12Z,15Z)/22:5(7Z,10Z,13Z,16Z,19Z))[iso6] + Coenzyme A
DG(20:5(5Z,8Z,11Z,14Z,17Z)/18:3(9Z,12Z,15Z)/0:0) + Docosahexaenoyl-CoA => TG(20:5(5Z,8Z,11Z,14Z,17Z)/18:3(9Z,12Z,15Z)/22:6(4Z,7Z,10Z,13Z,16Z,19Z))[iso6] + Coenzyme A
DG(22:5(7Z,10Z,13Z,16Z,19Z)/16:0/0:0) + Clupanodonoyl-CoA => TG(22:5(7Z,10Z,13Z,16Z,19Z)/16:0/22:5(7Z,10Z,13Z,16Z,19Z))[iso3] + Coenzyme A
DG(22:5(7Z,10Z,13Z,16Z,19Z)/16:0/0:0) + Docosahexaenoyl-CoA => TG(22:5(7Z,10Z,13Z,16Z,19Z)/16:0/22:6(4Z,7Z,10Z,13Z,16Z,19Z))[iso6] + Coenzyme A
DG(22:5(7Z,10Z,13Z,16Z,19Z)/18:1(9Z)/0:0) + Clupanodonoyl-CoA => TG(22:5(7Z,10Z,13Z,16Z,19Z)/18:1(9Z)/22:5(7Z,10Z,13Z,16Z,19Z))[iso3] + Coenzyme A
DG(22:5(7Z,10Z,13Z,16Z,19Z)/18:1(9Z)/0:0) + Docosahexaenoyl-CoA => TG(22:5(7Z,10Z,13Z,16Z,19Z)/18:1(9Z)/22:6(4Z,7Z,10Z,13Z,16Z,19Z))[iso6] + Coenzyme A
DG(22:5(7Z,10Z,13Z,16Z,19Z)/18:2(9Z,12Z)/0:0) + Clupanodonoyl-CoA => TG(22:5(7Z,10Z,13Z,16Z,19Z)/18:2(9Z,12Z)/22:5(7Z,10Z,13Z,16Z,19Z))[iso3] + Coenzyme A
DG(22:5(7Z,10Z,13Z,16Z,19Z)/18:2(9Z,12Z)/0:0) + Docosahexaenoyl-CoA => TG(22:5(7Z,10Z,13Z,16Z,19Z)/18:2(9Z,12Z)/22:6(4Z,7Z,10Z,13Z,16Z,19Z))[iso6] + Coenzyme A
DG(22:5(7Z,10Z,13Z,16Z,19Z)/18:3(9Z,12Z,15Z)/0:0) + Clupanodonoyl-CoA => TG(22:5(7Z,10Z,13Z,16Z,19Z)/18:3(9Z,12Z,15Z)/22:5(7Z,10Z,13Z,16Z,19Z))[iso3] + Coenzyme A
DG(22:5(7Z,10Z,13Z,16Z,19Z)/18:3(9Z,12Z,15Z)/0:0) + Docosahexaenoyl-CoA => TG(22:5(7Z,10Z,13Z,16Z,19Z)/18:3(9Z,12Z,15Z)/22:6(4Z,7Z,10Z,13Z,16Z,19Z))[iso6] + Coenzyme A
DG(22:5(7Z,10Z,13Z,16Z,19Z)/20:4(5Z,8Z,11Z,14Z)/0:0) + Clupanodonoyl-CoA => TG(22:5(7Z,10Z,13Z,16Z,19Z)/20:4(5Z,8Z,11Z,14Z)/22:5(7Z,10Z,13Z,16Z,19Z))[iso3] + Coenzyme A
DG(22:5(7Z,10Z,13Z,16Z,19Z)/20:4(5Z,8Z,11Z,14Z)/0:0) + Docosahexaenoyl-CoA => TG(22:5(7Z,10Z,13Z,16Z,19Z)/20:4(5Z,8Z,11Z,14Z)/22:6(4Z,7Z,10Z,13Z,16Z,19Z))[iso6] + Coenzyme A
DG(22:5(7Z,10Z,13Z,16Z,19Z)/20:5(5Z,8Z,11Z,14Z,17Z)/0:0) + Clupanodonoyl-CoA => TG(22:5(7Z,10Z,13Z,16Z,19Z)/20:5(5Z,8Z,11Z,14Z,17Z)/22:5(7Z,10Z,13Z,16Z,19Z))[iso3] + Coenzyme A
DG(22:5(7Z,10Z,13Z,16Z,19Z)/20:5(5Z,8Z,11Z,14Z,17Z)/0:0) + Docosahexaenoyl-CoA => TG(22:5(7Z,10Z,13Z,16Z,19Z)/20:5(5Z,8Z,11Z,14Z,17Z)/22:6(4Z,7Z,10Z,13Z,16Z,19Z))[iso6] + Coenzyme A
DG(22:5(7Z,10Z,13Z,16Z,19Z)/22:5(7Z,10Z,13Z,16Z,19Z)/0:0) + Docosahexaenoyl-CoA => TG(22:5(7Z,10Z,13Z,16Z,19Z)/22:5(7Z,10Z,13Z,16Z,19Z)/22:6(4Z,7Z,10Z,13Z,16Z,19Z))[iso3] + Coenzyme A
DG(22:6(4Z,7Z,10Z,13Z,16Z,19Z)/16:1(9Z)/0:0) + Docosahexaenoyl-CoA => TG(22:6(4Z,7Z,10Z,13Z,16Z,19Z)/16:1(9Z)/22:6(4Z,7Z,10Z,13Z,16Z,19Z))[iso3] + Coenzyme A
DG(22:6(4Z,7Z,10Z,13Z,16Z,19Z)/18:0/0:0) + Docosahexaenoyl-CoA => TG(22:6(4Z,7Z,10Z,13Z,16Z,19Z)/18:0/22:6(4Z,7Z,10Z,13Z,16Z,19Z))[iso3] + Coenzyme A
DG(22:6(4Z,7Z,10Z,13Z,16Z,19Z)/18:2(9Z,12Z)/0:0) + Docosahexaenoyl-CoA => TG(22:6(4Z,7Z,10Z,13Z,16Z,19Z)/18:2(9Z,12Z)/22:6(4Z,7Z,10Z,13Z,16Z,19Z))[iso3] + Coenzyme A
DG(22:6(4Z,7Z,10Z,13Z,16Z,19Z)/18:3(9Z,12Z,15Z)/0:0) + Docosahexaenoyl-CoA => TG(22:6(4Z,7Z,10Z,13Z,16Z,19Z)/18:3(9Z,12Z,15Z)/22:6(4Z,7Z,10Z,13Z,16Z,19Z))[iso3] + Coenzyme A
DG(22:6(4Z,7Z,10Z,13Z,16Z,19Z)/20:4(5Z,8Z,11Z,14Z)/0:0) + Docosahexaenoyl-CoA => TG(22:6(4Z,7Z,10Z,13Z,16Z,19Z)/20:4(5Z,8Z,11Z,14Z)/22:6(4Z,7Z,10Z,13Z,16Z,19Z))[iso3] + Coenzyme A
DG(22:6(4Z,7Z,10Z,13Z,16Z,19Z)/20:5(5Z,8Z,11Z,14Z,17Z)/0:0) + Docosahexaenoyl-CoA => TG(22:6(4Z,7Z,10Z,13Z,16Z,19Z)/20:5(5Z,8Z,11Z,14Z,17Z)/22:6(4Z,7Z,10Z,13Z,16Z,19Z))[iso3] + Coenzyme A
DG(22:6(4Z,7Z,10Z,13Z,16Z,19Z)/22:5(7Z,10Z,13Z,16Z,19Z)/0:0) + Docosahexaenoyl-CoA => TG(22:6(4Z,7Z,10Z,13Z,16Z,19Z)/22:5(7Z,10Z,13Z,16Z,19Z)/22:6(4Z,7Z,10Z,13Z,16Z,19Z))[iso3] + Coenzyme A
DG(22:6(4Z,7Z,10Z,13Z,16Z,19Z)/22:6(4Z,7Z,10Z,13Z,16Z,19Z)/0:0) + Docosahexaenoyl-CoA => TG(22:6(4Z,7Z,10Z,13Z,16Z,19Z)/22:6(4Z,7Z,10Z,13Z,16Z,19Z)/22:6(4Z,7Z,10Z,13Z,16Z,19Z)) + Coenzyme A
DG(8:0/8:0/0:0) + Octanoyl-CoA => TG(8:0/8:0/8:0) + Coenzyme A
DG(12:0/12:0/0:0) + Lauroyl-CoA => TG(12:0/12:0/12:0) + Coenzyme A
DG(15:0/16:0/0:0) + Eicosadienoyl-CoA => TG(15:0/16:0/20:2(11Z,14Z)) + Coenzyme A
DG(15:0/16:0/0:0) + Dihomo-γ-Linolenoyl-CoA => TG(15:0/16:0/20:3(8Z,11Z,14Z))[iso6] + Coenzyme A
DG(15:0/16:0/0:0) + Arachidonyl-CoA => TG(15:0/16:0/20:4(5Z,8Z,11Z,14Z))[iso6] + Coenzyme A
DG(15:0/18:0/0:0) + Linoleoyl-CoA => TG(15:0/18:0/18:2(9Z,12Z))[iso6] + Coenzyme A
DG(15:0/18:0/0:0) + α-Linolenoyl-CoA => TG(15:0/18:0/18:3(9Z,12Z,15Z))[iso6] + Coenzyme A
DG(15:0/18:1(9Z)/0:0) + Palmityl-CoA => TG(15:0/18:1(9Z)/16:0)[iso6] + Coenzyme A
DG(15:0/18:1(9Z)/0:0) + Palmitoleyl-CoA => TG(15:0/18:1(9Z)/16:1(9Z))[iso6] + Coenzyme A
DG(15:0/18:1(9Z)/0:0) + Oleoyl-CoA => TG(15:0/18:1(9Z)/18:1(9Z))[iso3] + Coenzyme A
DG(15:0/18:1(9Z)/0:0) + Linoleoyl-CoA => TG(15:0/18:1(9Z)/18:2(9Z,12Z))[iso6] + Coenzyme A
DG(15:0/18:1(9Z)/0:0) + α-Linolenoyl-CoA => TG(15:0/18:1(9Z)/18:3(9Z,12Z,15Z))[iso6] + Coenzyme A
DG(15:0/18:2(9Z,12Z)/0:0) + Palmityl-CoA => TG(15:0/18:2(9Z,12Z)/16:0)[iso6] + Coenzyme A
DG(15:0/18:2(9Z,12Z)/0:0) + Linoleoyl-CoA => TG(15:0/18:2(9Z,12Z)/18:2(9Z,12Z))[iso3] + Coenzyme A
DG(15:0/20:0/0:0) + Myristoleoyl-CoA => TG(15:0/20:0/14:1(9Z))[iso6] + Coenzyme A
DG(15:0/20:1(11Z)/0:0) + Tetradecanoyl-CoA  => TG(15:0/20:1(11Z)/14:0)[iso6] + Coenzyme A
DG(14:0/14:0/0:0) + Tetradecanoyl-CoA  => TG(14:0/14:0/14:0) + Coenzyme A
DG(14:0/14:0/0:0) + Pentadecanoyl-CoA => TG(14:0/14:0/15:0) + Coenzyme A
DG(14:0/14:0/0:0) + Palmityl-CoA => TG(14:0/14:0/16:0) + Coenzyme A
DG(14:0/14:0/0:0) + Stearoyl-CoA => TG(14:0/14:0/18:0) + Coenzyme A
DG(14:0/14:0/0:0) + Eicosanoyl-CoA => TG(14:0/14:0/20:0) + Coenzyme A
DG(14:0/14:0/0:0) + Docosanoyl-CoA => TG(14:0/14:0/22:0) + Coenzyme A
DG(14:0/14:0/0:0) + Tetracosanoyl-CoA   => TG(14:0/14:0/24:0) + Coenzyme A
DG(14:0/14:0/0:0) + Myristoleoyl-CoA => TG(14:0/14:0/14:1(9Z)) + Coenzyme A
DG(14:0/14:0/0:0) + Palmitoleyl-CoA => TG(14:0/14:0/16:1(9Z)) + Coenzyme A
DG(14:0/14:0/0:0) + cis-Vaccenoyl-CoA => TG(14:0/14:0/18:1(11Z)) + Coenzyme A
DG(14:0/14:0/0:0) + Oleoyl-CoA => TG(14:0/14:0/18:1(9Z)) + Coenzyme A
DG(14:0/14:0/0:0) + Gondoyl-CoA => TG(14:0/14:0/20:1(11Z)) + Coenzyme A
DG(14:0/14:0/0:0) + Meadoyl-CoA => TG(14:0/14:0/20:3(5Z,8Z,11Z)) + Coenzyme A
DG(14:0/14:0/0:0) + Erucoyl-CoA => TG(14:0/14:0/22:1(13Z)) + Coenzyme A
DG(14:0/14:0/0:0) + Nervonoyl-CoA => TG(14:0/14:0/24:1(15Z)) + Coenzyme A
DG(14:0/14:0/0:0) + Linoleoyl-CoA => TG(14:0/14:0/18:2(9Z,12Z)) + Coenzyme A
DG(14:0/14:0/0:0) + γ-Linolenoyl-CoA => TG(14:0/14:0/18:3(6Z,9Z,12Z)) + Coenzyme A
DG(14:0/14:0/0:0) + Arachidonyl-CoA => TG(14:0/14:0/20:4(5Z,8Z,11Z,14Z)) + Coenzyme A
DG(14:0/14:0/0:0) + Docosadienoyl-CoA => TG(14:0/14:0/22:2(13Z,16Z)) + Coenzyme A
DG(14:0/14:0/0:0) + Adrenoyl-CoA => TG(14:0/14:0/22:4(7Z,10Z,13Z,16Z)) + Coenzyme A
DG(14:0/14:0/0:0) + Osbondoyl-CoA => TG(14:0/14:0/22:5(4Z,7Z,10Z,13Z,16Z)) + Coenzyme A
DG(14:0/14:0/0:0) + α-Linolenoyl-CoA => TG(14:0/14:0/18:3(9Z,12Z,15Z)) + Coenzyme A
DG(14:0/14:0/0:0) + Stearidonoyl-CoA => TG(14:0/14:0/18:4(6Z,9Z,12Z,15Z)) + Coenzyme A
DG(14:0/14:0/0:0) + Eicosatetraenoyl-CoA => TG(14:0/14:0/20:4(8Z,11Z,14Z,17Z)) + Coenzyme A
DG(14:0/14:0/0:0) + Eicosapentaenoyl-CoA => TG(14:0/14:0/20:5(5Z,8Z,11Z,14Z,17Z)) + Coenzyme A
DG(14:0/14:0/0:0) + Clupanodonoyl-CoA => TG(14:0/14:0/22:5(7Z,10Z,13Z,16Z,19Z)) + Coenzyme A
DG(14:0/14:0/0:0) + Docosahexaenoyl-CoA => TG(14:0/14:0/22:6(4Z,7Z,10Z,13Z,16Z,19Z)) + Coenzyme A
DG(14:0/15:0/0:0) + Tetradecanoyl-CoA  => TG(14:0/15:0/14:0) + Coenzyme A
DG(14:0/15:0/0:0) + Pentadecanoyl-CoA => TG(14:0/15:0/15:0) + Coenzyme A
DG(14:0/15:0/0:0) + Palmityl-CoA => TG(14:0/15:0/16:0) + Coenzyme A
DG(14:0/15:0/0:0) + Stearoyl-CoA => TG(14:0/15:0/18:0) + Coenzyme A
DG(14:0/15:0/0:0) + Eicosanoyl-CoA => TG(14:0/15:0/20:0) + Coenzyme A
DG(14:0/15:0/0:0) + Docosanoyl-CoA => TG(14:0/15:0/22:0) + Coenzyme A
DG(14:0/15:0/0:0) + Tetracosanoyl-CoA   => TG(14:0/15:0/24:0) + Coenzyme A
DG(14:0/15:0/0:0) + Myristoleoyl-CoA => TG(14:0/15:0/14:1(9Z)) + Coenzyme A
DG(14:0/15:0/0:0) + Palmitoleyl-CoA => TG(14:0/15:0/16:1(9Z)) + Coenzyme A
DG(14:0/15:0/0:0) + cis-Vaccenoyl-CoA => TG(14:0/15:0/18:1(11Z)) + Coenzyme A
DG(14:0/15:0/0:0) + Oleoyl-CoA => TG(14:0/15:0/18:1(9Z)) + Coenzyme A
DG(14:0/15:0/0:0) + Gondoyl-CoA => TG(14:0/15:0/20:1(11Z)) + Coenzyme A
DG(14:0/15:0/0:0) + Meadoyl-CoA => TG(14:0/15:0/20:3(5Z,8Z,11Z)) + Coenzyme A
DG(14:0/15:0/0:0) + Erucoyl-CoA => TG(14:0/15:0/22:1(13Z)) + Coenzyme A
DG(14:0/15:0/0:0) + Nervonoyl-CoA => TG(14:0/15:0/24:1(15Z)) + Coenzyme A
DG(14:0/15:0/0:0) + Linoleoyl-CoA => TG(14:0/15:0/18:2(9Z,12Z)) + Coenzyme A
DG(14:0/15:0/0:0) + γ-Linolenoyl-CoA => TG(14:0/15:0/18:3(6Z,9Z,12Z)) + Coenzyme A
DG(14:0/15:0/0:0) + Arachidonyl-CoA => TG(14:0/15:0/20:4(5Z,8Z,11Z,14Z)) + Coenzyme A
DG(14:0/15:0/0:0) + Docosadienoyl-CoA => TG(14:0/15:0/22:2(13Z,16Z)) + Coenzyme A
DG(14:0/15:0/0:0) + Adrenoyl-CoA => TG(14:0/15:0/22:4(7Z,10Z,13Z,16Z)) + Coenzyme A
DG(14:0/15:0/0:0) + Osbondoyl-CoA => TG(14:0/15:0/22:5(4Z,7Z,10Z,13Z,16Z)) + Coenzyme A
DG(14:0/15:0/0:0) + α-Linolenoyl-CoA => TG(14:0/15:0/18:3(9Z,12Z,15Z)) + Coenzyme A
DG(14:0/15:0/0:0) + Stearidonoyl-CoA => TG(14:0/15:0/18:4(6Z,9Z,12Z,15Z)) + Coenzyme A
DG(14:0/15:0/0:0) + Eicosatetraenoyl-CoA => TG(14:0/15:0/20:4(8Z,11Z,14Z,17Z)) + Coenzyme A
DG(14:0/15:0/0:0) + Eicosapentaenoyl-CoA => TG(14:0/15:0/20:5(5Z,8Z,11Z,14Z,17Z)) + Coenzyme A
DG(14:0/15:0/0:0) + Clupanodonoyl-CoA => TG(14:0/15:0/22:5(7Z,10Z,13Z,16Z,19Z)) + Coenzyme A
DG(14:0/15:0/0:0) + Docosahexaenoyl-CoA => TG(14:0/15:0/22:6(4Z,7Z,10Z,13Z,16Z,19Z)) + Coenzyme A
DG(14:0/16:0/0:0) + Tetradecanoyl-CoA  => TG(14:0/16:0/14:0) + Coenzyme A
DG(14:0/16:0/0:0) + Pentadecanoyl-CoA => TG(14:0/16:0/15:0) + Coenzyme A
DG(14:0/16:0/0:0) + Palmityl-CoA => TG(14:0/16:0/16:0) + Coenzyme A
DG(14:0/16:0/0:0) + Stearoyl-CoA => TG(14:0/16:0/18:0) + Coenzyme A
DG(14:0/16:0/0:0) + Eicosanoyl-CoA => TG(14:0/16:0/20:0) + Coenzyme A
DG(14:0/16:0/0:0) + Docosanoyl-CoA => TG(14:0/16:0/22:0) + Coenzyme A
DG(14:0/16:0/0:0) + Tetracosanoyl-CoA   => TG(14:0/16:0/24:0) + Coenzyme A
DG(14:0/16:0/0:0) + Myristoleoyl-CoA => TG(14:0/16:0/14:1(9Z)) + Coenzyme A
DG(14:0/16:0/0:0) + Palmitoleyl-CoA => TG(14:0/16:0/16:1(9Z)) + Coenzyme A
DG(14:0/16:0/0:0) + cis-Vaccenoyl-CoA => TG(14:0/16:0/18:1(11Z)) + Coenzyme A
DG(14:0/16:0/0:0) + Oleoyl-CoA => TG(14:0/16:0/18:1(9Z)) + Coenzyme A
DG(14:0/16:0/0:0) + Gondoyl-CoA => TG(14:0/16:0/20:1(11Z)) + Coenzyme A
DG(14:0/16:0/0:0) + Meadoyl-CoA => TG(14:0/16:0/20:3(5Z,8Z,11Z)) + Coenzyme A
DG(14:0/16:0/0:0) + Erucoyl-CoA => TG(14:0/16:0/22:1(13Z)) + Coenzyme A
DG(14:0/16:0/0:0) + Nervonoyl-CoA => TG(14:0/16:0/24:1(15Z)) + Coenzyme A
DG(14:0/16:0/0:0) + Linoleoyl-CoA => TG(14:0/16:0/18:2(9Z,12Z)) + Coenzyme A
DG(14:0/16:0/0:0) + γ-Linolenoyl-CoA => TG(14:0/16:0/18:3(6Z,9Z,12Z)) + Coenzyme A
DG(14:0/16:0/0:0) + Arachidonyl-CoA => TG(14:0/16:0/20:4(5Z,8Z,11Z,14Z)) + Coenzyme A
DG(14:0/16:0/0:0) + Docosadienoyl-CoA => TG(14:0/16:0/22:2(13Z,16Z)) + Coenzyme A
DG(14:0/16:0/0:0) + Adrenoyl-CoA => TG(14:0/16:0/22:4(7Z,10Z,13Z,16Z)) + Coenzyme A
DG(14:0/16:0/0:0) + Osbondoyl-CoA => TG(14:0/16:0/22:5(4Z,7Z,10Z,13Z,16Z)) + Coenzyme A
DG(14:0/16:0/0:0) + α-Linolenoyl-CoA => TG(14:0/16:0/18:3(9Z,12Z,15Z)) + Coenzyme A
DG(14:0/16:0/0:0) + Stearidonoyl-CoA => TG(14:0/16:0/18:4(6Z,9Z,12Z,15Z)) + Coenzyme A
DG(14:0/16:0/0:0) + Eicosatetraenoyl-CoA => TG(14:0/16:0/20:4(8Z,11Z,14Z,17Z)) + Coenzyme A
DG(14:0/16:0/0:0) + Eicosapentaenoyl-CoA => TG(14:0/16:0/20:5(5Z,8Z,11Z,14Z,17Z)) + Coenzyme A
DG(14:0/16:0/0:0) + Clupanodonoyl-CoA => TG(14:0/16:0/22:5(7Z,10Z,13Z,16Z,19Z)) + Coenzyme A
DG(14:0/16:0/0:0) + Docosahexaenoyl-CoA => TG(14:0/16:0/22:6(4Z,7Z,10Z,13Z,16Z,19Z)) + Coenzyme A
DG(14:0/18:0/0:0) + Tetradecanoyl-CoA  => TG(14:0/18:0/14:0) + Coenzyme A
DG(14:0/18:0/0:0) + Pentadecanoyl-CoA => TG(14:0/18:0/15:0) + Coenzyme A
DG(14:0/18:0/0:0) + Palmityl-CoA => TG(14:0/18:0/16:0) + Coenzyme A
DG(14:0/18:0/0:0) + Stearoyl-CoA => TG(14:0/18:0/18:0) + Coenzyme A
DG(14:0/18:0/0:0) + Eicosanoyl-CoA => TG(14:0/18:0/20:0) + Coenzyme A
DG(14:0/18:0/0:0) + Docosanoyl-CoA => TG(14:0/18:0/22:0) + Coenzyme A
DG(14:0/18:0/0:0) + Tetracosanoyl-CoA   => TG(14:0/18:0/24:0) + Coenzyme A
DG(14:0/18:0/0:0) + Myristoleoyl-CoA => TG(14:0/18:0/14:1(9Z)) + Coenzyme A
DG(14:0/18:0/0:0) + Palmitoleyl-CoA => TG(14:0/18:0/16:1(9Z)) + Coenzyme A
DG(14:0/18:0/0:0) + cis-Vaccenoyl-CoA => TG(14:0/18:0/18:1(11Z)) + Coenzyme A
DG(14:0/18:0/0:0) + Oleoyl-CoA => TG(14:0/18:0/18:1(9Z)) + Coenzyme A
DG(14:0/18:0/0:0) + Gondoyl-CoA => TG(14:0/18:0/20:1(11Z)) + Coenzyme A
DG(14:0/18:0/0:0) + Meadoyl-CoA => TG(14:0/18:0/20:3(5Z,8Z,11Z)) + Coenzyme A
DG(14:0/18:0/0:0) + Erucoyl-CoA => TG(14:0/18:0/22:1(13Z)) + Coenzyme A
DG(14:0/18:0/0:0) + Nervonoyl-CoA => TG(14:0/18:0/24:1(15Z)) + Coenzyme A
DG(14:0/18:0/0:0) + Linoleoyl-CoA => TG(14:0/18:0/18:2(9Z,12Z)) + Coenzyme A
DG(14:0/18:0/0:0) + γ-Linolenoyl-CoA => TG(14:0/18:0/18:3(6Z,9Z,12Z)) + Coenzyme A
DG(14:0/18:0/0:0) + Arachidonyl-CoA => TG(14:0/18:0/20:4(5Z,8Z,11Z,14Z)) + Coenzyme A
DG(14:0/18:0/0:0) + Docosadienoyl-CoA => TG(14:0/18:0/22:2(13Z,16Z)) + Coenzyme A
DG(14:0/18:0/0:0) + Adrenoyl-CoA => TG(14:0/18:0/22:4(7Z,10Z,13Z,16Z)) + Coenzyme A
DG(14:0/18:0/0:0) + Osbondoyl-CoA => TG(14:0/18:0/22:5(4Z,7Z,10Z,13Z,16Z)) + Coenzyme A
DG(14:0/18:0/0:0) + α-Linolenoyl-CoA => TG(14:0/18:0/18:3(9Z,12Z,15Z)) + Coenzyme A
DG(14:0/18:0/0:0) + Stearidonoyl-CoA => TG(14:0/18:0/18:4(6Z,9Z,12Z,15Z)) + Coenzyme A
DG(14:0/18:0/0:0) + Eicosatetraenoyl-CoA => TG(14:0/18:0/20:4(8Z,11Z,14Z,17Z)) + Coenzyme A
DG(14:0/18:0/0:0) + Eicosapentaenoyl-CoA => TG(14:0/18:0/20:5(5Z,8Z,11Z,14Z,17Z)) + Coenzyme A
DG(14:0/18:0/0:0) + Clupanodonoyl-CoA => TG(14:0/18:0/22:5(7Z,10Z,13Z,16Z,19Z)) + Coenzyme A
DG(14:0/18:0/0:0) + Docosahexaenoyl-CoA => TG(14:0/18:0/22:6(4Z,7Z,10Z,13Z,16Z,19Z)) + Coenzyme A
DG(14:0/20:0/0:0) + Tetradecanoyl-CoA  => TG(14:0/20:0/14:0) + Coenzyme A
DG(14:0/20:0/0:0) + Pentadecanoyl-CoA => TG(14:0/20:0/15:0) + Coenzyme A
DG(14:0/20:0/0:0) + Palmityl-CoA => TG(14:0/20:0/16:0) + Coenzyme A
DG(14:0/20:0/0:0) + Stearoyl-CoA => TG(14:0/20:0/18:0) + Coenzyme A
DG(14:0/20:0/0:0) + Eicosanoyl-CoA => TG(14:0/20:0/20:0) + Coenzyme A
DG(14:0/20:0/0:0) + Docosanoyl-CoA => TG(14:0/20:0/22:0) + Coenzyme A
DG(14:0/20:0/0:0) + Tetracosanoyl-CoA   => TG(14:0/20:0/24:0) + Coenzyme A
DG(14:0/20:0/0:0) + Myristoleoyl-CoA => TG(14:0/20:0/14:1(9Z)) + Coenzyme A
DG(14:0/20:0/0:0) + Palmitoleyl-CoA => TG(14:0/20:0/16:1(9Z)) + Coenzyme A
DG(14:0/20:0/0:0) + cis-Vaccenoyl-CoA => TG(14:0/20:0/18:1(11Z)) + Coenzyme A
DG(14:0/20:0/0:0) + Oleoyl-CoA => TG(14:0/20:0/18:1(9Z)) + Coenzyme A
DG(14:0/20:0/0:0) + Gondoyl-CoA => TG(14:0/20:0/20:1(11Z)) + Coenzyme A
DG(14:0/20:0/0:0) + Meadoyl-CoA => TG(14:0/20:0/20:3(5Z,8Z,11Z)) + Coenzyme A
DG(14:0/20:0/0:0) + Erucoyl-CoA => TG(14:0/20:0/22:1(13Z)) + Coenzyme A
DG(14:0/20:0/0:0) + Nervonoyl-CoA => TG(14:0/20:0/24:1(15Z)) + Coenzyme A
DG(14:0/20:0/0:0) + Linoleoyl-CoA => TG(14:0/20:0/18:2(9Z,12Z)) + Coenzyme A
DG(14:0/20:0/0:0) + γ-Linolenoyl-CoA => TG(14:0/20:0/18:3(6Z,9Z,12Z)) + Coenzyme A
DG(14:0/20:0/0:0) + Arachidonyl-CoA => TG(14:0/20:0/20:4(5Z,8Z,11Z,14Z)) + Coenzyme A
DG(14:0/20:0/0:0) + Docosadienoyl-CoA => TG(14:0/20:0/22:2(13Z,16Z)) + Coenzyme A
DG(14:0/20:0/0:0) + Adrenoyl-CoA => TG(14:0/20:0/22:4(7Z,10Z,13Z,16Z)) + Coenzyme A
DG(14:0/20:0/0:0) + Osbondoyl-CoA => TG(14:0/20:0/22:5(4Z,7Z,10Z,13Z,16Z)) + Coenzyme A
DG(14:0/20:0/0:0) + α-Linolenoyl-CoA => TG(14:0/20:0/18:3(9Z,12Z,15Z)) + Coenzyme A
DG(14:0/20:0/0:0) + Stearidonoyl-CoA => TG(14:0/20:0/18:4(6Z,9Z,12Z,15Z)) + Coenzyme A
DG(14:0/20:0/0:0) + Eicosatetraenoyl-CoA => TG(14:0/20:0/20:4(8Z,11Z,14Z,17Z)) + Coenzyme A
DG(14:0/20:0/0:0) + Eicosapentaenoyl-CoA => TG(14:0/20:0/20:5(5Z,8Z,11Z,14Z,17Z)) + Coenzyme A
DG(14:0/20:0/0:0) + Clupanodonoyl-CoA => TG(14:0/20:0/22:5(7Z,10Z,13Z,16Z,19Z)) + Coenzyme A
DG(14:0/20:0/0:0) + Docosahexaenoyl-CoA => TG(14:0/20:0/22:6(4Z,7Z,10Z,13Z,16Z,19Z)) + Coenzyme A
DG(14:0/22:0/0:0) + Tetradecanoyl-CoA  => TG(14:0/22:0/14:0) + Coenzyme A
DG(14:0/22:0/0:0) + Pentadecanoyl-CoA => TG(14:0/22:0/15:0) + Coenzyme A
DG(14:0/22:0/0:0) + Palmityl-CoA => TG(14:0/22:0/16:0) + Coenzyme A
DG(14:0/22:0/0:0) + Stearoyl-CoA => TG(14:0/22:0/18:0) + Coenzyme A
DG(14:0/22:0/0:0) + Eicosanoyl-CoA => TG(14:0/22:0/20:0) + Coenzyme A
DG(14:0/22:0/0:0) + Docosanoyl-CoA => TG(14:0/22:0/22:0) + Coenzyme A
DG(14:0/22:0/0:0) + Tetracosanoyl-CoA   => TG(14:0/22:0/24:0) + Coenzyme A
DG(14:0/22:0/0:0) + Myristoleoyl-CoA => TG(14:0/22:0/14:1(9Z)) + Coenzyme A
DG(14:0/22:0/0:0) + Palmitoleyl-CoA => TG(14:0/22:0/16:1(9Z)) + Coenzyme A
DG(14:0/22:0/0:0) + cis-Vaccenoyl-CoA => TG(14:0/22:0/18:1(11Z)) + Coenzyme A
DG(14:0/22:0/0:0) + Oleoyl-CoA => TG(14:0/22:0/18:1(9Z)) + Coenzyme A
DG(14:0/22:0/0:0) + Gondoyl-CoA => TG(14:0/22:0/20:1(11Z)) + Coenzyme A
DG(14:0/22:0/0:0) + Meadoyl-CoA => TG(14:0/22:0/20:3(5Z,8Z,11Z)) + Coenzyme A
DG(14:0/22:0/0:0) + Erucoyl-CoA => TG(14:0/22:0/22:1(13Z)) + Coenzyme A
DG(14:0/22:0/0:0) + Nervonoyl-CoA => TG(14:0/22:0/24:1(15Z)) + Coenzyme A
DG(14:0/22:0/0:0) + Linoleoyl-CoA => TG(14:0/22:0/18:2(9Z,12Z)) + Coenzyme A
DG(14:0/22:0/0:0) + γ-Linolenoyl-CoA => TG(14:0/22:0/18:3(6Z,9Z,12Z)) + Coenzyme A
DG(14:0/22:0/0:0) + Arachidonyl-CoA => TG(14:0/22:0/20:4(5Z,8Z,11Z,14Z)) + Coenzyme A
DG(14:0/22:0/0:0) + Docosadienoyl-CoA => TG(14:0/22:0/22:2(13Z,16Z)) + Coenzyme A
DG(14:0/22:0/0:0) + Adrenoyl-CoA => TG(14:0/22:0/22:4(7Z,10Z,13Z,16Z)) + Coenzyme A
DG(14:0/22:0/0:0) + Osbondoyl-CoA => TG(14:0/22:0/22:5(4Z,7Z,10Z,13Z,16Z)) + Coenzyme A
DG(14:0/22:0/0:0) + α-Linolenoyl-CoA => TG(14:0/22:0/18:3(9Z,12Z,15Z)) + Coenzyme A
DG(14:0/22:0/0:0) + Stearidonoyl-CoA => TG(14:0/22:0/18:4(6Z,9Z,12Z,15Z)) + Coenzyme A
DG(14:0/22:0/0:0) + Eicosatetraenoyl-CoA => TG(14:0/22:0/20:4(8Z,11Z,14Z,17Z)) + Coenzyme A
DG(14:0/22:0/0:0) + Eicosapentaenoyl-CoA => TG(14:0/22:0/20:5(5Z,8Z,11Z,14Z,17Z)) + Coenzyme A
DG(14:0/22:0/0:0) + Clupanodonoyl-CoA => TG(14:0/22:0/22:5(7Z,10Z,13Z,16Z,19Z)) + Coenzyme A
DG(14:0/22:0/0:0) + Docosahexaenoyl-CoA => TG(14:0/22:0/22:6(4Z,7Z,10Z,13Z,16Z,19Z)) + Coenzyme A
DG(14:0/24:0/0:0) + Tetradecanoyl-CoA  => TG(14:0/24:0/14:0) + Coenzyme A
DG(14:0/24:0/0:0) + Pentadecanoyl-CoA => TG(14:0/24:0/15:0) + Coenzyme A
DG(14:0/24:0/0:0) + Palmityl-CoA => TG(14:0/24:0/16:0) + Coenzyme A
DG(14:0/24:0/0:0) + Stearoyl-CoA => TG(14:0/24:0/18:0) + Coenzyme A
DG(14:0/24:0/0:0) + Eicosanoyl-CoA => TG(14:0/24:0/20:0) + Coenzyme A
DG(14:0/24:0/0:0) + Docosanoyl-CoA => TG(14:0/24:0/22:0) + Coenzyme A
DG(14:0/24:0/0:0) + Tetracosanoyl-CoA   => TG(14:0/24:0/24:0) + Coenzyme A
DG(14:0/24:0/0:0) + Myristoleoyl-CoA => TG(14:0/24:0/14:1(9Z)) + Coenzyme A
DG(14:0/24:0/0:0) + Palmitoleyl-CoA => TG(14:0/24:0/16:1(9Z)) + Coenzyme A
DG(14:0/24:0/0:0) + cis-Vaccenoyl-CoA => TG(14:0/24:0/18:1(11Z)) + Coenzyme A
DG(14:0/24:0/0:0) + Oleoyl-CoA => TG(14:0/24:0/18:1(9Z)) + Coenzyme A
DG(14:0/24:0/0:0) + Gondoyl-CoA => TG(14:0/24:0/20:1(11Z)) + Coenzyme A
DG(14:0/24:0/0:0) + Meadoyl-CoA => TG(14:0/24:0/20:3(5Z,8Z,11Z)) + Coenzyme A
DG(14:0/24:0/0:0) + Erucoyl-CoA => TG(14:0/24:0/22:1(13Z)) + Coenzyme A
DG(14:0/24:0/0:0) + Nervonoyl-CoA => TG(14:0/24:0/24:1(15Z)) + Coenzyme A
DG(14:0/24:0/0:0) + Linoleoyl-CoA => TG(14:0/24:0/18:2(9Z,12Z)) + Coenzyme A
DG(14:0/24:0/0:0) + γ-Linolenoyl-CoA => TG(14:0/24:0/18:3(6Z,9Z,12Z)) + Coenzyme A
DG(14:0/24:0/0:0) + Arachidonyl-CoA => TG(14:0/24:0/20:4(5Z,8Z,11Z,14Z)) + Coenzyme A
DG(14:0/24:0/0:0) + Docosadienoyl-CoA => TG(14:0/24:0/22:2(13Z,16Z)) + Coenzyme A
DG(14:0/24:0/0:0) + Adrenoyl-CoA => TG(14:0/24:0/22:4(7Z,10Z,13Z,16Z)) + Coenzyme A
DG(14:0/24:0/0:0) + Osbondoyl-CoA => TG(14:0/24:0/22:5(4Z,7Z,10Z,13Z,16Z)) + Coenzyme A
DG(14:0/24:0/0:0) + α-Linolenoyl-CoA => TG(14:0/24:0/18:3(9Z,12Z,15Z)) + Coenzyme A
DG(14:0/24:0/0:0) + Stearidonoyl-CoA => TG(14:0/24:0/18:4(6Z,9Z,12Z,15Z)) + Coenzyme A
DG(14:0/24:0/0:0) + Eicosatetraenoyl-CoA => TG(14:0/24:0/20:4(8Z,11Z,14Z,17Z)) + Coenzyme A
DG(14:0/24:0/0:0) + Eicosapentaenoyl-CoA => TG(14:0/24:0/20:5(5Z,8Z,11Z,14Z,17Z)) + Coenzyme A
DG(14:0/24:0/0:0) + Clupanodonoyl-CoA => TG(14:0/24:0/22:5(7Z,10Z,13Z,16Z,19Z)) + Coenzyme A
DG(14:0/24:0/0:0) + Docosahexaenoyl-CoA => TG(14:0/24:0/22:6(4Z,7Z,10Z,13Z,16Z,19Z)) + Coenzyme A
DG(14:0/14:1(9Z)/0:0) + Tetradecanoyl-CoA  => TG(14:0/14:1(9Z)/14:0) + Coenzyme A
DG(14:0/14:1(9Z)/0:0) + Pentadecanoyl-CoA => TG(14:0/14:1(9Z)/15:0) + Coenzyme A
DG(14:0/14:1(9Z)/0:0) + Palmityl-CoA => TG(14:0/14:1(9Z)/16:0) + Coenzyme A
DG(14:0/14:1(9Z)/0:0) + Stearoyl-CoA => TG(14:0/14:1(9Z)/18:0) + Coenzyme A
DG(14:0/14:1(9Z)/0:0) + Eicosanoyl-CoA => TG(14:0/14:1(9Z)/20:0) + Coenzyme A
DG(14:0/14:1(9Z)/0:0) + Docosanoyl-CoA => TG(14:0/14:1(9Z)/22:0) + Coenzyme A
DG(14:0/14:1(9Z)/0:0) + Tetracosanoyl-CoA   => TG(14:0/14:1(9Z)/24:0) + Coenzyme A
DG(14:0/14:1(9Z)/0:0) + Myristoleoyl-CoA => TG(14:0/14:1(9Z)/14:1(9Z)) + Coenzyme A
DG(14:0/14:1(9Z)/0:0) + Palmitoleyl-CoA => TG(14:0/14:1(9Z)/16:1(9Z)) + Coenzyme A
DG(14:0/14:1(9Z)/0:0) + cis-Vaccenoyl-CoA => TG(14:0/14:1(9Z)/18:1(11Z)) + Coenzyme A
DG(14:0/14:1(9Z)/0:0) + Oleoyl-CoA => TG(14:0/14:1(9Z)/18:1(9Z)) + Coenzyme A
DG(14:0/14:1(9Z)/0:0) + Gondoyl-CoA => TG(14:0/14:1(9Z)/20:1(11Z)) + Coenzyme A
DG(14:0/14:1(9Z)/0:0) + Meadoyl-CoA => TG(14:0/14:1(9Z)/20:3(5Z,8Z,11Z)) + Coenzyme A
DG(14:0/14:1(9Z)/0:0) + Erucoyl-CoA => TG(14:0/14:1(9Z)/22:1(13Z)) + Coenzyme A
DG(14:0/14:1(9Z)/0:0) + Nervonoyl-CoA => TG(14:0/14:1(9Z)/24:1(15Z)) + Coenzyme A
DG(14:0/14:1(9Z)/0:0) + Linoleoyl-CoA => TG(14:0/14:1(9Z)/18:2(9Z,12Z)) + Coenzyme A
DG(14:0/14:1(9Z)/0:0) + γ-Linolenoyl-CoA => TG(14:0/14:1(9Z)/18:3(6Z,9Z,12Z)) + Coenzyme A
DG(14:0/14:1(9Z)/0:0) + Arachidonyl-CoA => TG(14:0/14:1(9Z)/20:4(5Z,8Z,11Z,14Z)) + Coenzyme A
DG(14:0/14:1(9Z)/0:0) + Docosadienoyl-CoA => TG(14:0/14:1(9Z)/22:2(13Z,16Z)) + Coenzyme A
DG(14:0/14:1(9Z)/0:0) + Adrenoyl-CoA => TG(14:0/14:1(9Z)/22:4(7Z,10Z,13Z,16Z)) + Coenzyme A
DG(14:0/14:1(9Z)/0:0) + Osbondoyl-CoA => TG(14:0/14:1(9Z)/22:5(4Z,7Z,10Z,13Z,16Z)) + Coenzyme A
DG(14:0/14:1(9Z)/0:0) + α-Linolenoyl-CoA => TG(14:0/14:1(9Z)/18:3(9Z,12Z,15Z)) + Coenzyme A